Path2Models BMID000000140372: Phenylalanine metabolism
Organism: Cryptococcus neoformans var. neoformans serotype D (strain JEC21 / ATCC MYA-565)
9 reactions and 14 genes.
The model assigns no subsystems; reactions are grouped by the KEGG pathway of their KEGG reaction, so a group may be only a fragment of its pathway. Arrows are two-way because the pipeline did not curate directions.

1. L-phenylalanine carboxy-lyase (phenylethylamine-forming), EC 4.1.1.28, 4.1.1.53
   H(+) + L-phenylalanine <-> CO(2) + phenylethylamine  (intracellular)
   Genes: CND00950

2. Phenethylamine:oxygen oxidoreductase (deaminating), EC 1.4.3.21, 1.4.3.22, 1.4.3.4, 1.4.3.6
   H2O + dioxygen + phenylethylamine <-> NH4(+) + hydrogen peroxide + phenylacetaldehyde  (intracellular)
   Genes: CNG01110 or CNL05890

3. 2-phenylacetamide amidohydrolase, EC 3.5.1.4
   H(+) + H2O + 2-phenylacetamide <-> H(+) + NH4(+) + phenylacetate  (intracellular)
   Genes: CNE01840 or CNN02060

4. L-phenylalanine:NAD+ oxidoreductase (deaminating), EC 1.4.1.20, 1.4.1.9
   H2O + NAD(+) + L-phenylalanine <-> H(+) + NADH(2-) + NH4(+) + keto-phenylpyruvate  (intracellular)
   Genes: CNB03030 or CNF04620 or CNM00360 or CNM00950

5. (S)-3-hydroxyacyl-CoA:NAD+ oxidoreductase, EC 1.1.1.157, 1.1.1.35
   H(+) + NADH(2-) + 3-oxoadipyl-CoA(5-) <-> 3-hydroxyadipyl-CoA + NAD(+)  (intracellular)
   Genes: CNG04300 or CNC03600 or CNH00460 or CNI02410

6. (3S)-3-hydroxyacyl-CoA hydro-lyase, EC 4.2.1.17
   H2O + 2,3-didehydroadipoyl-CoA <-> 3-hydroxyadipyl-CoA  (intracellular)
   Genes: CNI00240

7. L-Phenylalanine:oxygen oxidoreductase (deaminating), EC 1.4.3.2
   H2O + dioxygen + L-phenylalanine <-> NH4(+) + keto-phenylpyruvate + hydrogen peroxide  (intracellular)
   Genes: CNB03030 or CNF04620 or CNM00360 or CNM00950

8. L-Phenylalanine:2-oxoglutarate aminotransferase, EC 2.6.1.1, 2.6.1.24, 2.6.1.42, 2.6.1.5, 2.6.1.57, 2.6.1.58, 2.6.1.60, 2.6.1.7, 2.6.1.9
   2-oxoglutarate + L-phenylalanine <-> keto-phenylpyruvate + L-glutamate  (intracellular)
   Genes: CNF04620 or CNB03030 or CNM00360 or CNM00950

9. L-phenylalanine:pyruvate aminotransferase, EC 2.6.1.58
   pyruvate + L-phenylalanine <-> keto-phenylpyruvate + L-alanine zwitterion  (intracellular)
   Genes: CNB03030 or CNF04620 or CNM00360 or CNM00950

Genes: CND00950, CNG01110, CNL05890, CNF04620, CNB03030, CNM00360, CNM00950, CNE01840, CNN02060, CNG04300, CNC03600, CNH00460, CNI02410, CNI00240